Fatty acid synthesis in Helicobacter pylori NQ315
Subsystem of AGORA2 Helicobacter pylori NQ315, a genome-scale metabolic model of Helicobacter pylori NQ315, version 2.01. It holds 99 reactions and 6 genes.
Reactions are grouped by the subsystem they have in other AGORA2 strains.

1. 2-methylpropionyl-ACPmalonyl-[acyl-carrier-protein] C-acyltransferase (decarboxylating) (3OAS2M3), EC 2.3.1.41
   2-methylpropionyl-ACP,isobutyryl-ACP + H+ + Malonyl-[acyl-carrier protein] -> 4-methyl-3-oxo-pentanoyl-ACP + acyl carrier protein + CO2  (cytoplasm)
   Genes: HPNQ315_RS03440 and HPNQ315_RS06620

2. 4-methyl-3-oxo-pentanoyl-ACPNADP+ oxidoreductase (3OAR4M5), EC 1.1.1.100
   4-methyl-3-oxo-pentanoyl-ACP + H+ + NADPH <-> 4-methyl-3-hydroxy-pentanoyl-ACP + NADP+  (cytoplasm)
   Genes: HPNQ315_RS06640 or HPNQ315_RS04155

3. 3-methylbutanoyl-ACPmalonyl-[acyl-carrier-protein] C-acyltransferase (decarboxylating) (3OAS3M4), EC 2.3.1.41
   3-methylbutanoyl-ACP,isovaleryl-ACP + H+ + Malonyl-[acyl-carrier protein] -> 5-methyl-3-oxo-hexanoyl-ACP + acyl carrier protein + CO2  (cytoplasm)
   Genes: HPNQ315_RS03440 and HPNQ315_RS06620

4. 5-methyl-3-oxo-hexanoyl-ACPNADP+ oxidoreductase (3OAR5M6), EC 1.1.1.100
   5-methyl-3-oxo-hexanoyl-ACP + H+ + NADPH <-> 5-methyl-3-hydroxy-hexanoyl-ACP + NADP+  (cytoplasm)
   Genes: HPNQ315_RS06640 or HPNQ315_RS04155

5. 5-methyl-3-hydroxy-hexanoyl-ACP hydro-lyase (3HAD5M6), EC 4.2.1.59
   5-methyl-3-hydroxy-hexanoyl-ACP -> 5-methyl-trans-hex-2-enoyl-ACP + H2O  (cytoplasm)

6. 5-methyl-trans-hex-2-enoyl-ACPNAD+ oxidoreductase (A-specific) (EAR5M6x), EC 1.3.1.9
   5-methyl-trans-hex-2-enoyl-ACP + H+ + NADH -> 5-methyl-hexanoyl-ACP + NAD+  (cytoplasm)
   Genes: HPNQ315_RS03335

7. 5-methyl-hexanoyl-ACPmalonyl-[acyl-carrier-protein] C-acyltransferase (decarboxylating) (3OAS5M6), EC 2.3.1.41
   5-methyl-hexanoyl-ACP + H+ + Malonyl-[acyl-carrier protein] -> 7-methyl-3-oxo-octanoyl-ACP + acyl carrier protein + CO2  (cytoplasm)
   Genes: HPNQ315_RS06620 and HPNQ315_RS03440

8. 7-methyl-3-oxo-octanoyl-ACPNADP+ oxidoreductase (3OAR7M8), EC 1.1.1.100
   7-methyl-3-oxo-octanoyl-ACP + H+ + NADPH <-> 7-methyl-3-hydroxy-octanoyl-ACP + NADP+  (cytoplasm)
   Genes: HPNQ315_RS04155 or HPNQ315_RS06640

9. 7-methyl-3-hydroxy-octanoyl-ACP hydro-lyase (3HAD7M8), EC 4.2.1.59
   7-methyl-3-hydroxy-octanoyl-ACP -> 7-methyl-trans-oct-2-enoyl-ACP + H2O  (cytoplasm)

10. 7-methyl-trans-oct-2-enoyl-ACPNAD+ oxidoreductase (A-specific) (EAR7M8x), EC 1.3.1.9
   7-methyl-trans-oct-2-enoyl-ACP + H+ + NADH -> 7-methyl-octanoyl-ACP + NAD+  (cytoplasm)
   Genes: HPNQ315_RS03335

11. 7-methyl-octanoyl-ACPmalonyl-[acyl-carrier-protein] C-acyltransferase (decarboxylating) (3OAS7M8), EC 2.3.1.41
   7-methyl-octanoyl-ACP + H+ + Malonyl-[acyl-carrier protein] -> 9-methyl-3-oxo-decanoyl-ACP + acyl carrier protein + CO2  (cytoplasm)
   Genes: HPNQ315_RS03440 and HPNQ315_RS06620

12. 9-methyl-3-oxo-decanoyl-ACPNADP+ oxidoreductase (3OAR9M10), EC 1.1.1.100
   9-methyl-3-oxo-decanoyl-ACP + H+ + NADPH <-> 9-methyl-3-hydroxy-decanoyl-ACP + NADP+  (cytoplasm)
   Genes: HPNQ315_RS04155 or HPNQ315_RS06640

13. 9-methyl-3-hydroxy-decanoyl-ACP hydro-lyase (3HAD9M10), EC 4.2.1.59
   9-methyl-3-hydroxy-decanoyl-ACP -> 9-methyl-trans-dec-2-enoyl-ACP + H2O  (cytoplasm)

14. 9-methyl-trans-dec-2-enoyl-ACPNAD+ oxidoreductase (A-specific) (EAR9M10x), EC 1.3.1.9
   9-methyl-trans-dec-2-enoyl-ACP + H+ + NADH -> 9-methyl-decanoyl-ACP + NAD+  (cytoplasm)
   Genes: HPNQ315_RS03335

15. 9-methyl-decanoyl-ACPmalonyl-[acyl-carrier-protein] C-acyltransferase (decarboxylating) (3OAS9M10), EC 2.3.1.41
   9-methyl-decanoyl-ACP + H+ + Malonyl-[acyl-carrier protein] -> 11-methyl-3-oxo-dodecanoyl-ACP + acyl carrier protein + CO2  (cytoplasm)
   Genes: HPNQ315_RS03440 and HPNQ315_RS06620

16. 11-methyl-3-oxo-dodecanoyl-ACPNADP+ oxidoreductase (3OAR11M12), EC 1.1.1.100
   11-methyl-3-oxo-dodecanoyl-ACP + H+ + NADPH <-> 11-methyl-3-hydroxy-dodecanoyl-ACP + NADP+  (cytoplasm)
   Genes: HPNQ315_RS06640 or HPNQ315_RS04155

17. 11-methyl-3-hydroxy-dodecanoyl-ACP hydro-lyase (3HAD11M12), EC 4.2.1.59
   11-methyl-3-hydroxy-dodecanoyl-ACP -> 11-methyl-trans-dodec-2-enoyl-ACP + H2O  (cytoplasm)

18. 11-methyl-trans-dodec-2-enoyl-ACPNAD+ oxidoreductase (A-specific) (EAR11M12x), EC 1.3.1.9
   11-methyl-trans-dodec-2-enoyl-ACP + H+ + NADH -> 11-methyl-dodecanoyl-ACP + NAD+  (cytoplasm)
   Genes: HPNQ315_RS03335

19. 11-methyl-dodecanoyl-ACPmalonyl-[acyl-carrier-protein] C-acyltransferase (decarboxylating) (3OAS11M12), EC 2.3.1.41
   11-methyl-dodecanoyl-ACP + H+ + Malonyl-[acyl-carrier protein] -> 13-methyl-3-oxo-tetra-decanoyl-ACP + acyl carrier protein + CO2  (cytoplasm)
   Genes: HPNQ315_RS06620 and HPNQ315_RS03440

20. 13-methyl-3-oxo-tetra-decanoyl-ACPNADP+ oxidoreductase (3OAR13M14), EC 1.1.1.100
   13-methyl-3-oxo-tetra-decanoyl-ACP + H+ + NADPH <-> 13-methyl-3-hydroxy-tetra-decanoyl-ACP + NADP+  (cytoplasm)
   Genes: HPNQ315_RS06640 or HPNQ315_RS04155

21. 13-methyl-3-hydroxy-tetra-decanoyl-ACP hydro-lyase (3HAD13M14), EC 4.2.1.59
   13-methyl-3-hydroxy-tetra-decanoyl-ACP -> 13-methyl-trans-tetra-dec-2-enoyl-ACP + H2O  (cytoplasm)

22. 13-methyl-trans-tetra-dec-2-enoyl-ACPNAD+ oxidoreductase (A-specific) (EAR13M14x), EC 1.3.1.9
   13-methyl-trans-tetra-dec-2-enoyl-ACP + H+ + NADH -> 13-methyl-tetra-decanoyl-ACP + NAD+  (cytoplasm)
   Genes: HPNQ315_RS03335

23. 13-methyl-tetra-decanoyl-ACPmalonyl-[acyl-carrier-protein] C-acyltransferase (decarboxylating) (3OAS13M14), EC 2.3.1.41
   13-methyl-tetra-decanoyl-ACP + H+ + Malonyl-[acyl-carrier protein] -> 15-methyl-3-oxo-hexa-decanoyl-ACP + acyl carrier protein + CO2  (cytoplasm)
   Genes: HPNQ315_RS03440 and HPNQ315_RS06620

24. 15-methyl-3-oxo-hexa-decanoyl-ACPNADP+ oxidoreductase (3OAR15M16), EC 1.1.1.100
   15-methyl-3-oxo-hexa-decanoyl-ACP + H+ + NADPH <-> 15-methyl-3-hydroxy-hexa-decanoyl-ACP + NADP+  (cytoplasm)
   Genes: HPNQ315_RS06640 or HPNQ315_RS04155

25. 15-methyl-3-hydroxy-hexa-decanoyl-ACP hydro-lyase (3HAD15M16), EC 4.2.1.59
   15-methyl-3-hydroxy-hexa-decanoyl-ACP -> 15-methyl-trans-hexa-dec-2-enoyl-ACP + H2O  (cytoplasm)

26. 15-methyl-trans-hexa-dec-2-enoyl-ACPNAD+ oxidoreductase (A-specific) (EAR15M16x), EC 1.3.1.9
   15-methyl-trans-hexa-dec-2-enoyl-ACP + H+ + NADH -> 15-methyl-hexa-decanoyl-ACP + NAD+  (cytoplasm)
   Genes: HPNQ315_RS03335

27. 4-methyl-3-oxo-hexanoyl-ACPmalonyl-[acyl-carrier-protein] C-acyltransferase (decarboxylating) (3OAS4M3O6), EC 2.3.1.41
   2-methylbutanoyl-ACP,2-methylbutyryl-ACP + H+ + Malonyl-[acyl-carrier protein] -> 4-methyl-3-oxo-hexanoyl-ACP + acyl carrier protein + CO2  (cytoplasm)
   Genes: HPNQ315_RS06620 and HPNQ315_RS03440

28. 4-methyl-3-oxo-hexanoyl-ACPNADP+ oxidoreductase (3OAR4M6), EC 1.1.1.100
   4-methyl-3-oxo-hexanoyl-ACP + H+ + NADPH <-> 4-methyl-3-hydroxy-hexanoyl-ACP + NADP+  (cytoplasm)
   Genes: HPNQ315_RS06640 or HPNQ315_RS04155

29. 4-methyl-3-hydroxy-hexanoyl-ACP hydro-lyase (3HAD4M6), EC 4.2.1.59
   4-methyl-3-hydroxy-hexanoyl-ACP -> 4-methyl-trans-hex-2-enoyl-ACP + H2O  (cytoplasm)

30. 4-methyl-trans-hex-2-enoyl-ACPNAD+ oxidoreductase (A-specific) (EAR4M6x), EC 1.3.1.9
   4-methyl-trans-hex-2-enoyl-ACP + H+ + NADH -> 4-methyl-hexanoyl-ACP + NAD+  (cytoplasm)
   Genes: HPNQ315_RS03335

31. 4-methyl-hexanoyl-ACPmalonyl-[acyl-carrier-protein] C-acyltransferase (decarboxylating) (3OAS4M6), EC 2.3.1.41
   4-methyl-hexanoyl-ACP + H+ + Malonyl-[acyl-carrier protein] -> 6-methyl-3-oxo-octanoyl-ACP + acyl carrier protein + CO2  (cytoplasm)
   Genes: HPNQ315_RS03440 and HPNQ315_RS06620

32. 6-methyl-3-oxo-octanoyl-ACPNADP+ oxidoreductase (3OAR6M8), EC 1.1.1.100
   6-methyl-3-oxo-octanoyl-ACP + H+ + NADPH <-> 6-methyl-3-hydroxy-octanoyl-ACP + NADP+  (cytoplasm)
   Genes: HPNQ315_RS06640 or HPNQ315_RS04155

33. 6-methyl-3-hydroxy-octanoyl-ACP hydro-lyase (3HAD6M8), EC 4.2.1.59
   6-methyl-3-hydroxy-octanoyl-ACP -> 6-methyl-trans-oct-2-enoyl-ACP + H2O  (cytoplasm)

34. 6-methyl-trans-oct-2-enoyl-ACPNAD+ oxidoreductase (A-specific) (EAR6M8x), EC 1.3.1.9
   6-methyl-trans-oct-2-enoyl-ACP + H+ + NADH -> 6-methyl-octanoyl-ACP + NAD+  (cytoplasm)
   Genes: HPNQ315_RS03335

35. 6-methyl-octanoyl-ACPmalonyl-[acyl-carrier-protein] C-acyltransferase (decarboxylating) (3OAS6M8), EC 2.3.1.41
   6-methyl-octanoyl-ACP + H+ + Malonyl-[acyl-carrier protein] -> 8-methyl-3-oxo-decanoyl-ACP + acyl carrier protein + CO2  (cytoplasm)
   Genes: HPNQ315_RS03440 and HPNQ315_RS06620

36. 8-methyl-3-oxo-decanoyl-ACPNADP+ oxidoreductase (3OAR8M10), EC 1.1.1.100
   8-methyl-3-oxo-decanoyl-ACP + H+ + NADPH <-> 8-methyl-3-hydroxy-decanoyl-ACP + NADP+  (cytoplasm)
   Genes: HPNQ315_RS06640 or HPNQ315_RS04155

37. 8-methyl-3-hydroxy-decanoyl-ACP hydro-lyase (3HAD8M10), EC 4.2.1.59
   8-methyl-3-hydroxy-decanoyl-ACP -> 8-methyl-trans-dec-2-enoyl-ACP + H2O  (cytoplasm)

38. 8-methyl-trans-dec-2-enoyl-ACPNAD+ oxidoreductase (A-specific) (EAR8M10x), EC 1.3.1.9
   8-methyl-trans-dec-2-enoyl-ACP + H+ + NADH -> 8-methyl-decanoyl-ACP + NAD+  (cytoplasm)
   Genes: HPNQ315_RS03335

39. 8-methyl-decanoyl-ACPmalonyl-[acyl-carrier-protein] C-acyltransferase (decarboxylating) (3OAS8M10), EC 2.3.1.41
   8-methyl-decanoyl-ACP + H+ + Malonyl-[acyl-carrier protein] -> 10-methyl-3-oxo-dodecanoyl-ACP + acyl carrier protein + CO2  (cytoplasm)
   Genes: HPNQ315_RS06620 and HPNQ315_RS03440

40. 10-methyl-3-oxo-dodecanoyl-ACPNADP+ oxidoreductase (3OAR10M12), EC 1.1.1.100
   10-methyl-3-oxo-dodecanoyl-ACP + H+ + NADPH <-> 10-methyl-3-hydroxy-dodecanoyl-ACP + NADP+  (cytoplasm)
   Genes: HPNQ315_RS06640 or HPNQ315_RS04155

41. 10-methyl-3-hydroxy-dodecanoyl-ACP hydro-lyase (3HAD10M12), EC 4.2.1.59
   10-methyl-3-hydroxy-dodecanoyl-ACP -> 10-methyl-trans-dodec-2-enoyl-ACP + H2O  (cytoplasm)

42. 10-methyl-trans-dodec-2-enoyl-ACPNAD+ oxidoreductase (A-specific) (EAR10M12x), EC 1.3.1.9
   10-methyl-trans-dodec-2-enoyl-ACP + H+ + NADH -> 10-methyl-dodecanoyl-ACP + NAD+  (cytoplasm)
   Genes: HPNQ315_RS03335

43. 10-methyl-dodecanoyl-ACPmalonyl-[acyl-carrier-protein] C-acyltransferase (decarboxylating) (3OAS10M12), EC 2.3.1.41
   10-methyl-dodecanoyl-ACP + H+ + Malonyl-[acyl-carrier protein] -> 12-methyl-3-oxo-tetra-decanoyl-ACP + acyl carrier protein + CO2  (cytoplasm)
   Genes: HPNQ315_RS03440 and HPNQ315_RS06620

44. 12-methyl-3-oxo-tetra-decanoyl-ACPNADP+ oxidoreductase (3OAR12M14), EC 1.1.1.100
   12-methyl-3-oxo-tetra-decanoyl-ACP + H+ + NADPH <-> 12-methyl-3-hydroxy-tetra-decanoyl-ACP + NADP+  (cytoplasm)
   Genes: HPNQ315_RS04155 or HPNQ315_RS06640

45. 12-methyl-3-hydroxy-tetra-decanoyl-ACP hydro-lyase (3HAD12M14), EC 4.2.1.59
   12-methyl-3-hydroxy-tetra-decanoyl-ACP -> 12-methyl-trans-tetra-dec-2-enoyl-ACP + H2O  (cytoplasm)

46. 12-methyl-trans-tetra-dec-2-enoyl-ACPNAD+ oxidoreductase (A-specific) (EAR12M14x), EC 1.3.1.9
   12-methyl-trans-tetra-dec-2-enoyl-ACP + H+ + NADH -> 12-methyl-tetra-decanoyl-ACP + NAD+  (cytoplasm)
   Genes: HPNQ315_RS03335

47. 12-methyl-tetra-decanoyl-ACPmalonyl-[acyl-carrier-protein] C-acyltransferase (decarboxylating) (3OAS12M14), EC 2.3.1.41
   12-methyl-tetra-decanoyl-ACP + H+ + Malonyl-[acyl-carrier protein] -> 14-methyl-3-oxo-hexa-decanoyl-ACP + acyl carrier protein + CO2  (cytoplasm)
   Genes: HPNQ315_RS03440 and HPNQ315_RS06620

48. 14-methyl-3-oxo-hexa-decanoyl-ACPNADP+ oxidoreductase (3OAR14M16), EC 1.1.1.100
   14-methyl-3-oxo-hexa-decanoyl-ACP + H+ + NADPH <-> 14-methyl-3-hydroxy-hexa-decanoyl-ACP + NADP+  (cytoplasm)
   Genes: HPNQ315_RS04155 or HPNQ315_RS06640

49. 14-methyl-3-hydroxy-hexa-decanoyl-ACP hydro-lyase (3HAD14M16), EC 4.2.1.59
   14-methyl-3-hydroxy-hexa-decanoyl-ACP -> 14-methyl-trans-hexa-dec-2-enoyl-ACP + H2O  (cytoplasm)

50. 14-methyl-trans-hexa-dec-2-enoyl-ACPNAD+ oxidoreductase (A-specific) (EAR14M16x), EC 1.3.1.9
   14-methyl-trans-hexa-dec-2-enoyl-ACP + H+ + NADH -> 14-methyl-hexa-decanoyl-ACP + NAD+  (cytoplasm)
   Genes: HPNQ315_RS03335

51. 10-methyl-trans-undec-2-enoyl-ACPNAD+ oxidoreductase (A-specific) (EAR10M11x), EC 1.3.1.9
   10-methyl-trans-undec-2-enoyl-ACP + H+ + NADH -> 10-methyl-undecanoyl-ACP + NAD+  (cytoplasm)
   Genes: HPNQ315_RS03335

52. 10-methyl-undecanoyl-ACPmalonyl-[acyl-carrier-protein] C-acyltransferase (decarboxylating) (3OAS10M11), EC 2.3.1.41
   10-methyl-undecanoyl-ACP + H+ + Malonyl-[acyl-carrier protein] -> 12-methyl-3-oxo-tridecanoyl-ACP + acyl carrier protein + CO2  (cytoplasm)
   Genes: HPNQ315_RS03440 and HPNQ315_RS06620

53. 12-methyl-3-oxo-tridecanoyl-ACPNADP+ oxidoreductase (3OAR12M13), EC 1.1.1.100
   12-methyl-3-oxo-tridecanoyl-ACP + H+ + NADPH <-> 12-methyl-3-hydroxy-tridecanoyl-ACP + NADP+  (cytoplasm)
   Genes: HPNQ315_RS06640 or HPNQ315_RS04155

54. 12-methyl-trans-tridec-2-enoyl-ACPNAD+ oxidoreductase (A-specific) (EAR12M13x), EC 1.3.1.9
   12-methyl-trans-tridec-2-enoyl-ACP + H+ + NADH -> 12-methyl-tridecanoyl-ACP + NAD+  (cytoplasm)
   Genes: HPNQ315_RS03335

55. 12-methyl-tridecanoyl-ACPmalonyl-[acyl-carrier-protein] C-acyltransferase (decarboxylating) (3OAS12M13), EC 2.3.1.41
   12-methyl-tridecanoyl-ACP + H+ + Malonyl-[acyl-carrier protein] -> 14-methyl-3-oxo-pentadecanoyl-ACP + acyl carrier protein + CO2  (cytoplasm)
   Genes: HPNQ315_RS03440 and HPNQ315_RS06620

56. 14-methyl-3-oxo-pentadecanoyl-ACPNADP+ oxidoreductase (3OAR14M15), EC 1.1.1.100
   14-methyl-3-oxo-pentadecanoyl-ACP + H+ + NADPH <-> 14-methyl-3-hydroxy-pentadecanoyl-ACP + NADP+  (cytoplasm)
   Genes: HPNQ315_RS06640 or HPNQ315_RS04155

57. 14-methyl-trans-pentadec-2-enoyl-ACPNAD+ oxidoreductase (A-specific) (EAR14M15x), EC 1.3.1.9
   14-methyl-trans-pentadec-2-enoyl-ACP + H+ + NADH -> 14-methyl-pentadecanoyl-ACP + NAD+  (cytoplasm)
   Genes: HPNQ315_RS03335

58. enoyl-[acyl-carrier-protein] reductase (NADH) (n-C16:0) (EAR160x), EC 1.3.1.9
   H+ + NADH + trans-Hexadec-2-enoyl-[acyl-carrier protein] -> NAD+ + Palmitoyl-ACP (n-C16:0ACP)  (cytoplasm)
   Genes: HPNQ315_RS03335

59. 3-oxoacyl-[acyl-carrier-protein] synthase (n-C18:0) (3OAS180), EC 2.3.1.41
   H+ + Malonyl-[acyl-carrier protein] + Palmitoyl-ACP (n-C16:0ACP) -> 3-Oxooctadecanoyl-[acyl-carrier protein] + acyl carrier protein + CO2  (cytoplasm)
   Genes: HPNQ315_RS03440 and HPNQ315_RS06620

60. 3-oxoacyl-[acyl-carrier-protein] reductase (n-C18:0) (3OAR180), EC 1.1.1.100
   3-Oxooctadecanoyl-[acyl-carrier protein] + H+ + NADPH <-> (R)-3-Hydroxyoctadecanoyl-[acyl-carrier protein] + NADP+  (cytoplasm)
   Genes: HPNQ315_RS04155 or HPNQ315_RS06640

61. enoyl-[acyl-carrier-protein] reductase (NADH) (n-C18:0) (EAR180x), EC 1.3.1.9
   H+ + NADH + trans-octadec-2-enoyl-[acyl-carrier protein] -> NAD+ + Octadecanoyl-ACP (n-C18:0ACP)  (cytoplasm)
   Genes: HPNQ315_RS03335

62. 4-methyl-trans-pent-2-enoyl-ACPNAD+ oxidoreductase (A-specific) (EAR4M5x), EC 1.3.1.9
   4-methyl-trans-pent-2-enoyl-ACP + H+ + NADH -> 4-methyl-pentanoyl-ACP + NAD+  (cytoplasm)
   Genes: HPNQ315_RS03335

63. 4-methyl-pentanoyl-ACPmalonyl-[acyl-carrier-protein] C-acyltransferase (decarboxylating) (3OAS4M5), EC 2.3.1.41
   4-methyl-pentanoyl-ACP + H+ + Malonyl-[acyl-carrier protein] -> 6-methyl-3-oxo-heptanoyl-ACP + acyl carrier protein + CO2  (cytoplasm)
   Genes: HPNQ315_RS03440 and HPNQ315_RS06620

64. 6-methyl-3-oxo-heptanoyl-ACPNADP+ oxidoreductase (3OAR6M7), EC 1.1.1.100
   6-methyl-3-oxo-heptanoyl-ACP + H+ + NADPH <-> 6-methyl-3-hydroxy-heptanoyl-ACP + NADP+  (cytoplasm)
   Genes: HPNQ315_RS06640 or HPNQ315_RS04155

65. 6-methyl-trans-hept-2-enoyl-ACPNAD+ oxidoreductase (A-specific) (EAR6M7x), EC 1.3.1.9
   6-methyl-trans-hept-2-enoyl-ACP + H+ + NADH -> 6-methyl-heptanoyl-ACP + NAD+  (cytoplasm)
   Genes: HPNQ315_RS03335

66. 6-methyl-heptanoyl-ACPmalonyl-[acyl-carrier-protein] C-acyltransferase (decarboxylating) (3OAS6M7), EC 2.3.1.41
   6-methyl-heptanoyl-ACP + H+ + Malonyl-[acyl-carrier protein] -> 8-methyl-3-oxo-nonanoyl-ACP + acyl carrier protein + CO2  (cytoplasm)
   Genes: HPNQ315_RS06620 and HPNQ315_RS03440

67. 8-methyl-3-oxo-nonanoyl-ACPNADP+ oxidoreductase (3OAR8M9), EC 1.1.1.100
   8-methyl-3-oxo-nonanoyl-ACP + H+ + NADPH <-> 8-methyl-3-hydroxy-nonanoyl-ACP + NADP+  (cytoplasm)
   Genes: HPNQ315_RS06640 or HPNQ315_RS04155

68. 8-methyl-trans-non-2-enoyl-ACPNAD+ oxidoreductase (A-specific) (EAR8M9x), EC 1.3.1.9
   8-methyl-trans-non-2-enoyl-ACP + H+ + NADH -> 8-methyl-nonanoyl-ACP + NAD+  (cytoplasm)
   Genes: HPNQ315_RS03335

69. 8-methyl-nonanoyl-ACPmalonyl-[acyl-carrier-protein] C-acyltransferase (decarboxylating) (3OAS8M9), EC 2.3.1.41
   8-methyl-nonanoyl-ACP + H+ + Malonyl-[acyl-carrier protein] -> 10-methyl-3-oxo-undecanoyl-ACP + acyl carrier protein + CO2  (cytoplasm)
   Genes: HPNQ315_RS03440 and HPNQ315_RS06620

70. 10-methyl-3-oxo-undecanoyl-ACPNADP+ oxidoreductase (3OAR10M11), EC 1.1.1.100
   10-methyl-3-oxo-undecanoyl-ACP + H+ + NADPH <-> 10-methyl-3-hydroxy-undecanoyl-ACP + NADP+  (cytoplasm)
   Genes: HPNQ315_RS06640 or HPNQ315_RS04155

71. Fatty-Acid- Coenzyme A Ligase (Tetradecanoate) (FACOAL140i), EC 6.2.1.3
   ATP + CoA + tetradecanoate (n-C14:0) -> AMP + Diphosphate + Tetradecanoyl-CoA (n-C14:0CoA)  (cytoplasm)

72. beta-ketoacyl-ACP synthase (KAS14), EC 2.3.1.41
   Acetyl-ACP + H+ + Malonyl-[acyl-carrier protein] -> acyl carrier protein + Acetoacetyl-ACP + CO2  (cytoplasm)
   Genes: HPNQ315_RS06620 and HPNQ315_RS03440

73. 3-oxoacyl-[acyl-carrier-protein] reductase (n-C4:0) (3OAR40), EC 1.1.1.100
   Acetoacetyl-ACP + H+ + NADPH <-> (3R)-3-Hydroxyacyl-[acyl-carrier protein] + NADP+  (cytoplasm)
   Genes: HPNQ315_RS04155 or HPNQ315_RS06640 or WP_001160879.1

74. 3-hydroxyacyl-[acyl-carrier-protein] dehydratase (n-C4:0) (3HAD40), EC 4.2.1.59
   (3R)-3-Hydroxyacyl-[acyl-carrier protein] -> But-2-enoyl-[acyl-carrier protein] + H2O  (cytoplasm)

75. enoyl-[acyl-carrier-protein] reductase (NADH) (n-C4:0) (EAR40x), EC 1.3.1.9
   But-2-enoyl-[acyl-carrier protein] + H+ + NADH -> Butyryl-ACP (n-C4:0ACP) + NAD+  (cytoplasm)
   Genes: HPNQ315_RS03335

76. 3-oxoacyl-[acyl-carrier-protein] synthase (n-C6:0) (3OAS60), EC 2.3.1.41
   Butyryl-ACP (n-C4:0ACP) + H+ + Malonyl-[acyl-carrier protein] -> 3-Oxohexanoyl-[acyl-carrier protein] + acyl carrier protein + CO2  (cytoplasm)
   Genes: HPNQ315_RS03440 and HPNQ315_RS06620

77. 3-oxoacyl-[acyl-carrier-protein] reductase (n-C6:0) (3OAR60), EC 1.1.1.100
   3-Oxohexanoyl-[acyl-carrier protein] + H+ + NADPH <-> (R)-3-Hydroxyhexanoyl-[acyl-carrier protein] + NADP+  (cytoplasm)
   Genes: HPNQ315_RS06640 or HPNQ315_RS04155 or WP_001160879.1

78. 3-hydroxyacyl-[acyl-carrier-protein] dehydratase (n-C6:0) (3HAD60), EC 4.2.1.59
   (R)-3-Hydroxyhexanoyl-[acyl-carrier protein] -> H2O + trans-Hex-2-enoyl-[acyl-carrier protein]  (cytoplasm)

79. enoyl-[acyl-carrier-protein] reductase (NADH) (n-C6:0) (EAR60x), EC 1.3.1.9
   H+ + NADH + trans-Hex-2-enoyl-[acyl-carrier protein] -> Hexanoyl-ACP (n-C6:0ACP) + NAD+  (cytoplasm)
   Genes: HPNQ315_RS03335

80. 3-oxoacyl-[acyl-carrier-protein] synthase (n-C8:0) (3OAS80), EC 2.3.1.41
   H+ + Hexanoyl-ACP (n-C6:0ACP) + Malonyl-[acyl-carrier protein] -> 3-Oxooctanoyl-[acyl-carrier protein] + acyl carrier protein + CO2  (cytoplasm)
   Genes: HPNQ315_RS06620 and HPNQ315_RS03440

81. 3-oxoacyl-[acyl-carrier-protein] reductase (n-C8:0) (3OAR80), EC 1.1.1.100
   3-Oxooctanoyl-[acyl-carrier protein] + H+ + NADPH <-> (R)-3-Hydroxyoctanoyl-[acyl-carrier protein] + NADP+  (cytoplasm)
   Genes: HPNQ315_RS04155 or HPNQ315_RS06640 or WP_001160879.1

82. 3-hydroxyacyl-[acyl-carrier-protein] dehydratase (n-C8:0) (3HAD80), EC 4.2.1.59
   (R)-3-Hydroxyoctanoyl-[acyl-carrier protein] -> H2O + trans-Oct-2-enoyl-[acyl-carrier protein]  (cytoplasm)

83. enoyl-[acyl-carrier-protein] reductase (NADH) (n-C8:0) (EAR80x), EC 1.3.1.9
   H+ + NADH + trans-Oct-2-enoyl-[acyl-carrier protein] -> NAD+ + Octanoyl-ACP (n-C8:0ACP)  (cytoplasm)
   Genes: HPNQ315_RS03335

84. 3-oxoacyl-[acyl-carrier-protein] synthase (n-C10:0) (3OAS100), EC 2.3.1.41
   H+ + Malonyl-[acyl-carrier protein] + Octanoyl-ACP (n-C8:0ACP) -> 3-Oxodecanoyl-[acyl-carrier protein] + acyl carrier protein + CO2  (cytoplasm)
   Genes: HPNQ315_RS06620 and HPNQ315_RS03440

85. 3-oxoacyl-[acyl-carrier-protein] reductase (n-C10:0) (3OAR100), EC 1.1.1.100
   3-Oxodecanoyl-[acyl-carrier protein] + H+ + NADPH <-> (R)-3-Hydroxydecanoyl-[acyl-carrier protein] + NADP+  (cytoplasm)
   Genes: HPNQ315_RS06640 or HPNQ315_RS04155 or WP_001160879.1

86. 3-hydroxyacyl-[acyl-carrier-protein] dehydratase (n-C10:0) (3HAD100), EC 4.2.1.59
   (R)-3-Hydroxydecanoyl-[acyl-carrier protein] -> H2O + trans-Dec-2-enoyl-[acyl-carrier protein]  (cytoplasm)

87. enoyl-[acyl-carrier-protein] reductase (NADH) (n-C10:0) (EAR100x), EC 1.3.1.9
   H+ + NADH + trans-Dec-2-enoyl-[acyl-carrier protein] -> Decanoyl-ACP (n-C10:0ACP) + NAD+  (cytoplasm)
   Genes: HPNQ315_RS03335

88. 3-oxoacyl-[acyl-carrier-protein] synthase (n-C12:0) (3OAS120), EC 2.3.1.41
   Decanoyl-ACP (n-C10:0ACP) + H+ + Malonyl-[acyl-carrier protein] -> 3-Oxododecanoyl-[acyl-carrier protein] + acyl carrier protein + CO2  (cytoplasm)
   Genes: HPNQ315_RS06620 and HPNQ315_RS03440

89. 3-oxoacyl-[acyl-carrier-protein] reductase (n-C12:0) (3OAR120), EC 1.1.1.100
   3-Oxododecanoyl-[acyl-carrier protein] + H+ + NADPH <-> (R)-3-Hydroxydodecanoyl-[acyl-carrier protein] + NADP+  (cytoplasm)
   Genes: HPNQ315_RS06640 or HPNQ315_RS04155 or WP_001160879.1

90. 3-hydroxyacyl-[acyl-carrier-protein] dehydratase (n-C12:0) (3HAD120), EC 4.2.1.59
   (R)-3-Hydroxydodecanoyl-[acyl-carrier protein] -> H2O + trans-Dodec-2-enoyl-[acyl-carrier protein]  (cytoplasm)

91. enoyl-[acyl-carrier-protein] reductase (NADH) (n-C12:0) (EAR120x), EC 1.3.1.9
   H+ + NADH + trans-Dodec-2-enoyl-[acyl-carrier protein] -> Dodecanoyl-ACP (n-C12:0ACP) + NAD+  (cytoplasm)
   Genes: HPNQ315_RS03335

92. 3-oxoacyl-[acyl-carrier-protein] synthase (n-C14:0) (3OAS140), EC 2.3.1.41
   Dodecanoyl-ACP (n-C12:0ACP) + H+ + Malonyl-[acyl-carrier protein] -> 3-Oxotetradecanoyl-[acyl-carrier protein] + acyl carrier protein + CO2  (cytoplasm)
   Genes: HPNQ315_RS03440 and HPNQ315_RS06620

93. 3-oxoacyl-[acyl-carrier-protein] reductase (n-C14:0) (3OAR140), EC 1.1.1.100
   3-Oxotetradecanoyl-[acyl-carrier protein] + H+ + NADPH <-> (R)-3-Hydroxytetradecanoyl-[acyl-carrier protein] + NADP+  (cytoplasm)
   Genes: HPNQ315_RS04155 or HPNQ315_RS06640 or WP_001160879.1

94. 3-hydroxyacyl-[acyl-carrier-protein] dehydratase (n-C14:0) (3HAD140), EC 4.2.1.59
   (R)-3-Hydroxytetradecanoyl-[acyl-carrier protein] -> H2O + trans-Tetradec-2-enoyl-[acyl-carrier protein]  (cytoplasm)

95. enoyl-[acyl-carrier-protein] reductase (NADH) (n-C14:0) (EAR140x), EC 1.3.1.9
   H+ + NADH + trans-Tetradec-2-enoyl-[acyl-carrier protein] -> Myristoyl-ACP (n-C14:0ACP) + NAD+  (cytoplasm)
   Genes: HPNQ315_RS03335

96. 3-oxoacyl-[acyl-carrier-protein] synthase (n-C16:0) (3OAS160), EC 2.3.1.41
   H+ + Malonyl-[acyl-carrier protein] + Myristoyl-ACP (n-C14:0ACP) -> 3-Oxohexadecanoyl-[acyl-carrier protein] + acyl carrier protein + CO2  (cytoplasm)
   Genes: HPNQ315_RS03440 and HPNQ315_RS06620

97. 3-oxoacyl-[acyl-carrier-protein] reductase (n-C16:0) (3OAR160), EC 1.1.1.100
   3-Oxohexadecanoyl-[acyl-carrier protein] + H+ + NADPH <-> R-3-hydroxypalmitoyl-[acyl-carrier protein] + NADP+  (cytoplasm)
   Genes: HPNQ315_RS06640 or HPNQ315_RS04155 or WP_001160879.1

98. Fatty acid biosynthesis (n-C18:0) (C180SN)
   Acetoacetyl-ACP + 23 H+ + 7 Malonyl-[acyl-carrier protein] + 16 NADPH -> 7 acyl carrier protein + 7 CO2 + 8 H2O + 16 NADP+ + Octadecanoyl-ACP (n-C18:0ACP)  (cytoplasm)

99. Fatty Acid Synthase Polyunsaturated Fatty Acid Biosynthesis (r1314), EC 2.3.1.85
   3-Oxostearoyl-ACP + H+ + NADPH -> 3-Hydroxystearoyl-ACP + NADP+  (cytoplasm)
   Genes: WP_001160879.1

Genes: HPNQ315_RS06640, HPNQ315_RS04155, WP_001160879.1, HPNQ315_RS06620, HPNQ315_RS03440, HPNQ315_RS03335